Cardiolipin Biosynthesis CL(20:2(11Z,14Z)/22:5(4Z,7Z,10Z,13Z,16Z)/18:1(9Z)/20:4(5Z,8Z,11Z,14Z)) (SMP0340022)

Organism: Mus musculus
Category: Metabolite Pathway / Metabolic

Reactions among these elements:
1. Dihydroxyacetone phosphate + NADH => Glycerol 3-phosphate + NAD; catalyst: Glycerol-3-phosphate dehydrogenase [NAD(+)], cytoplasmic (Gpd1)
2. Eicosadienoyl-CoA + Glycerol 3-phosphate => Coenzyme A + LysoPA(20:2(11Z,14Z)/0:0); catalyst: Glycerol-3-phosphate acyltransferase (Gpam)
3. LysoPA(20:2(11Z,14Z)/0:0) + Osbondoyl-CoA => Coenzyme A + PA(20:2(11Z,14Z)/22:5(4Z,7Z,10Z,13Z,16Z)); catalyst: 1-Acyl-sn-glycerol-3-phosphate acyltransferase epsilon

Proteins:
Glycerol-3-phosphate dehydrogenase [NAD(+)], cytoplasmic (Gpd1, P13707); Glycerol-3-phosphate dehydrogenase [NAD(+)], cytoplasmic (Gpd1, Q5DTS5); 1-Acyl-sn-glycerol-3-phosphate acyltransferase epsilon (Agpat5, Q9D1E8); 1-acyl-sn-glycerol-3-phosphate acyltransferase epsilon (Agpat5, Q8CGN6); Phosphatidate cytidylyltransferase 2 (Cds2, Q99L43); Phosphatidate cytidylyltransferase 2 (Cds2, Q6NSU1); CDP-diacylglycerol--glycerol-3-phosphate 3-phosphatidyltransferase, mitochondrial (Pgs1, Q8BHF7); CDP-diacylglycerol--glycerol-3-phosphate 3-phosphatidyltransferase, mitochondrial (Pgs1, Q8R4R7); Phosphatidylglycerophosphatase and protein-tyrosine phosphatase 1 (Ptpmt1, Q66GT5); Phosphatidylglycerophosphatase and protein-tyrosine phosphatase 1 (Ptpmt1, Q9D622); Glycerol-3-phosphate acyltransferase; Cardiolipin synthase

Genes in the diagram:
Gpam, Crls1

Metabolites:
CDP-DG(18:1(9Z)/20:4(5Z,8Z,11Z,14Z)); Coenzyme A; Cytidine monophosphate; Cytidine triphosphate; Dihydroxyacetone phosphate; Eicosadienoyl-CoA; Glycerol 3-phosphate; Hydrogen Ion; LysoPA(20:2(11Z,14Z)/0:0); NAD; NADH; Osbondoyl-CoA; PA(20:2(11Z,14Z)/22:5(4Z,7Z,10Z,13Z,16Z)); PG(16:0/16:0); Phosphate; Pyrophosphate; Water

Summary:
Cardiolipin (CL) is an important component of the inner mitochondrial membrane where it constitutes about 20% of the total lipid composition. It is essential for the optimal function of numerous enzymes that are involved in mitochondrial energy metabolism (Wikipedia). Cardiolipin biosynthesis occurs mainly in the mitochondria, but there also exists an alternative synthesis route for CDP-diacylglycerol that takes place in the endoplasmic reticulum. This second route may supplement this pathway. All membrane-localized enzymes are coloured dark green in the image. First, dihydroxyacetone phosphate (or glycerone phosphate) from glycolysis is used by the cytosolic enzyme glycerol-3-phosphate dehydrogenase [NAD(+)] to synthesize sn-glycerol 3-phosphate. Second, the mitochondrial outer membrane enzyme glycerol-3-phosphate acyltransferase esterifies an acyl-group to the sn-1 position of sn-glycerol 3-phosphate to form 1-acyl-sn-glycerol 3-phosphate (lysophosphatidic acid or LPA). Third, the enzyme 1-acyl-sn-glycerol-3-phosphate acyltransferase converts LPA into phosphatidic acid (PA or 1,2-diacyl-sn-glycerol 3-phosphate) by esterifying an acyl-group to the sn-2 position of the glycerol backbone. PA is then transferred to the inner mitochondrial membrane to continue cardiolipin synthesis. Fourth, magnesium-dependent phosphatidate cytidylyltransferase catalyzes the conversion of PA into CDP-diacylglycerol. Fifth, CDP-diacylglycerol--glycerol-3-phosphate 3-phosphatidyltransferase synthesizes phosphatidylglycerophosphate (PGP). Sixth, phosphatidylglycerophosphatase and protein-tyrosine phosphatase dephosphorylates PGP to form phosphatidylglycerol (PG). Last, cardiolipin synthase catalyzes the synthesis of cardiolipin by transferring a phosphatidyl group from a second CDP-diacylglycerol to PG. It requires a divalent metal cation cofactor.

References:
PMID 3027100, PMID 3755721, PMID 3015943, PMID 1721057, PMID 16682971, PMID 16141072